One subsystem of B_producta (DriesClose/Validation-PaRMMoSaHN), a genome-scale metabolic model of an organism or community that the file does not name: 13 reactions and 7 genes.

reaction | equation | compartment | EC | gene rule | PMID
CTP: 2-C-Methyl-D-erythritol 4-phosphate cytidylyltransferase | CTP + 2-C-methyl-D-erythritol4-phosphate ⇌ PPi + 4--cytidine5-diphospho-2-C-methyl-D-erythritol | cytosol | 2.7.7.60 | OCPOBL_00090 | -
ATP:4-(Cytidine 5'-diphospho)-2-C-methyl-D-erythritol 2-phosphotransferase | ATP + 4--cytidine5-diphospho-2-C-methyl-D-erythritol → H+ + ADP + 2-phospho-4--cytidine5-diphospho-2-C-methyl-D-erythritol | cytosol | 2.7.1.148 | OCPOBL_21990 | -
2-Phospho-4-(cytidine 5'-diphospho)-2-C-methyl-D-erythritol CMP-lyase (cyclizing) | 2-phospho-4--cytidine5-diphospho-2-C-methyl-D-erythritol → CMP + 2-C-methyl-D-erythritol2-4-cyclodiphosphate | cytosol | 4.6.1.12 | OCPOBL_28510 | -
(E)-4-hydroxy-3-methylbut-2-en-1-yl-diphosphate:protein-disulfide | 2-C-methyl-D-erythritol2-4-cyclodiphosphate + Protein dithiol → H2O + 1-Hydroxy-2-methyl-2-butenyl 4-diphosphate + Protein disulfide | cytosol | 1.17.7.1, 1.17.4.3 | OCPOBL_25685 | -
isopentenyl-diphosphate:NAD(P)+ oxidoreductase | H+ + NADPH + 1-Hydroxy-2-methyl-2-butenyl 4-diphosphate → H2O + NADP + Isopentenyldiphosphate | cytosol | 1.17.7.4, 1.17.1.2 | OCPOBL_06190 | -
Isopentenyl-diphosphate delta3-delta2-isomerase | Isopentenyldiphosphate ⇌ DMAPP | cytosol | 5.3.3.2 | - | -
1-hydroxy-2-methyl-2-(E)-butenyl 4-diphosphate reductase (dmpp) | H2O + NAD + DMAPP → H+ + NADH + 1-Hydroxy-2-methyl-2-butenyl 4-diphosphate | cytosol | 1.17.7.4, 1.17.1.2 | OCPOBL_06190 | -
dimethyallyl diphosphate:NADP+ oxidoreductase | H+ + NADPH + 1-Hydroxy-2-methyl-2-butenyl 4-diphosphate → H2O + NADP + DMAPP | cytosol | 1.17.7.4, 1.17.1.2 | OCPOBL_06190 | -
isopentenyl-diphosphate:NAD+ oxidoreductase | H+ + NADH + 1-Hydroxy-2-methyl-2-butenyl 4-diphosphate → H2O + NAD + Isopentenyldiphosphate | cytosol | 1.17.7.4, 1.17.1.2 | OCPOBL_06190 | -
(E)-4-hydroxy-3-methylbut-2-enyl-diphosphate synthase | 2 H+ + 2-C-methyl-D-erythritol2-4-cyclodiphosphate + 2 Reducedferredoxin → H2O + 1-Hydroxy-2-methyl-2-butenyl 4-diphosphate + 2 Oxidizedferredoxin | cytosol | 1.17.7.3 | OCPOBL_25685 | -
1-Deoxy-D-xylulose-5-phosphate pyruvate-lyase (carboxylating) | H+ + Pyruvate + Glyceraldehyde3-phosphate → CO2 + 1-deoxy-D-xylulose5-phosphate | cytosol | 2.2.1.7, 4.1.3.37 | OCPOBL_03605 | -
1-Deoxy-D-xylulose-5-phosphate isomeroreductase | NADP + 2-C-methyl-D-erythritol4-phosphate ⇌ H+ + NADPH + 1-deoxy-D-xylulose5-phosphate | cytosol | 1.1.1.267 | OCPOBL_04505 | -
Isopentenyl phosphate isomerase | Isopentenyl phosphate ⇌ DMAP | cytosol | 5.3.3.2 | - | -

Genes: OCPOBL_00090, OCPOBL_21990, OCPOBL_03605, OCPOBL_28510, OCPOBL_04505, OCPOBL_06190, OCPOBL_25685

Subsystem: methylerythritol phosphate pathway II